# Cardiolipin Biosynthesis CL(12:0/i-13:0/22:0/25:0) (SMP0193288)

Organism: Homo sapiens
Category: Metabolite Pathway / Metabolic

## Description
Cardiolipin (CL) is an important component of the inner mitochondrial membrane where it constitutes about 20% of the total lipid composition. It is essential for the optimal function of numerous enzymes that are involved in mitochondrial energy metabolism (Wikipedia). Cardiolipin biosynthesis occurs mainly in the mitochondria, but there also exists an alternative synthesis route for CDP-diacylglycerol that takes place in the endoplasmic reticulum. This second route may supplement this pathway. All membrane-localized enzymes are coloured dark green in the image. First, dihydroxyacetone phosphate (or glycerone phosphate) from glycolysis is used by the cytosolic enzyme glycerol-3-phosphate dehydrogenase [NAD(+)] to synthesize sn-glycerol 3-phosphate. Second, the mitochondrial outer membrane enzyme glycerol-3-phosphate acyltransferase esterifies an acyl-group to the sn-1 position of sn-glycerol 3-phosphate to form 1-acyl-sn-glycerol 3-phosphate (lysophosphatidic acid or LPA). Third, the enzyme 1-acyl-sn-glycerol-3-phosphate acyltransferase converts LPA into phosphatidic acid (PA or 1,2-diacyl-sn-glycerol 3-phosphate) by esterifying an acyl-group to the sn-2 position of the glycerol backbone. PA is then transferred to the inner mitochondrial membrane to continue cardiolipin synthesis. Fourth, magnesium-dependent phosphatidate cytidylyltransferase catalyzes the conversion of PA into CDP-diacylglycerol. Fifth, CDP-diacylglycerol--glycerol-3-phosphate 3-phosphatidyltransferase synthesizes phosphatidylglycerophosphate (PGP). Sixth, phosphatidylglycerophosphatase and protein-tyrosine phosphatase dephosphorylates PGP to form phosphatidylglycerol (PG). Last, cardiolipin synthase catalyzes the synthesis of cardiolipin by transferring a phosphatidyl group from a second CDP-diacylglycerol to PG. It requires a divalent metal cation cofactor.

## Proteins
Glycerol-3-phosphate dehydrogenase [NAD(+)], cytoplasmic (GPD1, P21695); 1-Acyl-sn-glycerol-3-phosphate acyltransferase epsilon (AGPAT5, Q9NUQ2); Phosphatidate cytidylyltransferase 2 (CDS2, O95674); CDP-diacylglycerol--glycerol-3-phosphate 3-phosphatidyltransferase, mitochondrial (PGS1, Q32NB8); Phosphatidylglycerophosphatase and protein-tyrosine phosphatase 1 (PTPMT1, Q8WUK0); Cardiolipin synthase (CRLS1, Q9UJA2); Glycerol-3-phosphate acyltransferase

## Genes in the diagram
GPAM

## Metabolites
CDP-DG(22:0/25:0); Coenzyme A; Cytidine monophosphate; Cytidine triphosphate; Dihydroxyacetone phosphate; Glycerol 3-phosphate; Hydrogen Ion; Isotridecanoyl-CoA; Lauroyl-CoA; LysoPA(12:0/0:0); NAD; NADH; PG(16:0/16:0); Phosphate; Pyrophosphate; Water

## Reactions among these elements
1. Dihydroxyacetone phosphate + NADH => Glycerol 3-phosphate + NAD; catalysed by Glycerol-3-phosphate dehydrogenase [NAD(+)], cytoplasmic (GPD1)
2. Lauroyl-CoA + Glycerol 3-phosphate => Coenzyme A + LysoPA(12:0/0:0); catalysed by Glycerol-3-phosphate acyltransferase (GPAM), glycerol-3-phosphate acyltransferase

## References
PMID 16678169, PMID 21173190, PMID 22409430, PMID 16460752, PMID 24549054, PMID 7772607, PMID 14702039, PMID 17974005